A KEGG organism pathway
Organism: Butyrate-producing bacterium SM4/1 (Prokaryotes > Bacteria > Clostridia > unclassified Eubacteriales)
Derived from the reference map by orthology, which does not show that the pathway is active here.
Only part of this genome's gene assignments is listed here.

Genes:
- CL3_00520: evolved beta-galactosidase subunit alpha [K12111; EC 3.2.1.23]

This pathway is Other glycan degradation - Butyrate-producing bacterium SM4/1.
KEGG pathway bprm00511
Class: Metabolism > Glycan biosynthesis and metabolism
